One subsystem of ModelinRefCondition_utp_c (bgoli/cbmpy-dev), a genome-scale metabolic model of an organism or community that the file does not name: 3 reactions.
The model file names no subsystems; reactions are grouped by the subsystem or pathway that their identifiers have in BiGG, VMH, KEGG or MetaCyc, so a group may be only a fragment of its pathway.

- CO2 + H2O + Phosphoenolpyruvate → H+ + Phosphate + Oxaloacetate in the cytosol. phosphoenolpyruvate carboxylase (EC 4.1.1.31), no gene assigned.
- H2O + Diphosphate → H+ + 2 Phosphate in the cytosol. inorganic diphosphatase (EC 3.6.1.1), no gene assigned.
- NADP+ + L-Malate → CO2 + NADPH + Pyruvate in the cytosol. malic enzyme (NAD) (EC 1.1.1.38, 1.1.1.39), no gene assigned.

Subsystem: Anaplerotic Reactions